# Ascorbate and aldarate metabolism - Salmonella enterica subsp. enterica serovar Heidelberg CFSAN002069
KEGG pathway senh00053
Organism: Salmonella enterica subsp. enterica serovar Heidelberg CFSAN002069 (Prokaryotes > Bacteria > Enterobacteria > Salmonella)
Genes are placed on KEGG's reference pathway by orthology. The organism may not use every step.
Only part of this genome's gene assignments is listed here.
Class: Metabolism > Carbohydrate metabolism

Ascorbate degradation, ascorbate => D-xylulose-5P (module M00550, complete in this genome):
Step 1: Ascorbate => L-Ascorbate 6-phosphate. Protein N(pi)-phospho-L-histidine + Ascorbate <=> Protein histidine + L-Ascorbate 6-phosphate (R07671, EC 2.7.1.194). Catalysed by ascorbate PTS system EIIA or EIIAB component: CFSAN002069_10160, CFSAN002069_20135; ascorbate PTS system EIIB component: CFSAN002069_04430, CFSAN002069_10165, CFSAN002069_20140; ascorbate PTS system EIIC component: CFSAN002069_04435, CFSAN002069_10170, ulaA (CFSAN002069_20145).
Step 2: L-Ascorbate 6-phosphate => 3-Dehydro-L-gulonate 6-phosphate. Reaction R07677.
Step 3: 3-Dehydro-L-gulonate 6-phosphate => L-Xylulose 5-phosphate. 3-Dehydro-L-gulonate 6-phosphate + H+ <=> L-Xylulose 5-phosphate + CO2 (R07125, EC 4.1.1.85). Catalysed by 3-dehydro-L-gulonate-6-phosphate decarboxylase: ulaD (CFSAN002069_10155), sgbH (CFSAN002069_13665).
Step 4: L-Xylulose 5-phosphate => L-Ribulose 5-phosphate. L-Ribulose 5-phosphate <=> L-Xylulose 5-phosphate (R03244, EC 5.1.3.22). Catalysed by L-ribulose-5-phosphate 3-epimerase: CFSAN002069_10150, CFSAN002069_13660.
Step 5: L-Ribulose 5-phosphate <=> D-Xylulose 5-phosphate (R05850, EC 5.1.3.4). Catalysed by L-ribulose-5-phosphate 4-epimerase: araD (CFSAN002069_08730), sgaE (CFSAN002069_10145), araD (CFSAN002069_13655).

Further reactions:
UDP-glucose => UDP-glucuronate. UDP-glucose + H2O + 2 NAD+ <=> UDP-glucuronate + 2 NADH + 2 H+ (R00286, EC 1.1.1.22). Catalysed by UDPglucose 6-dehydrogenase: CFSAN002069_21420.
D-Glucarate <=> 5-Dehydro-4-deoxy-D-glucarate. D-Glucarate <=> 5-Dehydro-4-deoxy-D-glucarate + H2O (R02752, EC 4.2.1.40). Catalysed by glucarate dehydratase: gudD (CFSAN002069_17420).
5-Dehydro-4-deoxy-D-glucarate <=> 2-Hydroxy-3-oxopropanoate + Pyruvate. 5-Dehydro-4-deoxy-D-glucarate <=> Pyruvate + 2-Hydroxy-3-oxopropanoate (R02754, EC 4.1.2.20). Catalysed by 2-dehydro-3-deoxyglucarate aldolase: CFSAN002069_15895.
2-Hydroxy-3-oxopropanoate + Pyruvate <=> 2-Dehydro-3-deoxy-D-glucarate (R03277, EC 4.1.2.20). Catalysed by 2-dehydro-3-deoxyglucarate aldolase: CFSAN002069_15895.
D-Glucarate <=> 2-Dehydro-3-deoxy-D-glucarate. D-Glucarate <=> 2-Dehydro-3-deoxy-D-glucarate + H2O (R08056, EC 4.2.1.40). Catalysed by glucarate dehydratase: gudD.
3-Dehydro-L-gulonate <=> (4R,5S)-4,5,6-Trihydroxy-2,3-dioxohexanoate. 3-Dehydro-L-gulonate + NAD+ <=> (4R,5S)-4,5,6-Trihydroxy-2,3-dioxohexanoate + NADH + H+ (R02637, EC 1.1.1.130). Catalysed by 3-dehydro-L-gulonate 2-dehydrogenase: CFSAN002069_13700.
3-Dehydro-L-gulonate <=> (4R,5S)-4,5,6-Trihydroxy-2,3-dioxohexanoate. 3-Dehydro-L-gulonate + NADP+ <=> (4R,5S)-4,5,6-Trihydroxy-2,3-dioxohexanoate + NADPH + H+ (R02639, EC 1.1.1.130). Catalysed by 3-dehydro-L-gulonate 2-dehydrogenase: CFSAN002069_13700.
D-Galactarate <=> 5-Dehydro-4-deoxy-D-glucarate. D-Galactarate <=> 5-Dehydro-4-deoxy-D-glucarate + H2O (R05608, EC 4.2.1.42). Catalysed by galactarate dehydratase: garD (CFSAN002069_15890); L-talarate/galactarate dehydratase: CFSAN002069_13555.
3-Dehydro-L-gulonate => 3-Dehydro-L-gulonate 6-phosphate. 3-Dehydro-L-gulonate + ATP <=> 3-Dehydro-L-gulonate 6-phosphate + ADP (R07127, EC 2.7.1.53). Catalysed by L-xylulokinase: CFSAN002069_13670.

Modules complete in this genome:
Ascorbate degradation, ascorbate => D-xylulose-5P (M00550)
